Biosynthesis of secondary metabolites - Limnohabitans sp. 63ED37-2 (part 1 of 3)
KEGG pathway lih01110
Organism: Limnohabitans sp. 63ED37-2 (Prokaryotes > Bacteria > Betaproteobacteria > Limnohabitans)
Projected from a reference pathway through KEGG orthologs, so not all of it need apply to this organism.
Class: Pathway map

## Valine/isoleucine biosynthesis, pyruvate => valine / 2-oxobutanoate => isoleucine (module M00019, complete in this genome)
1. Pyruvate <=> (S)-2-Acetolactate. (S)-2-Acetolactate + CO2 <=> 2 Pyruvate (R00226, EC 2.2.1.6). Catalysed by acetolactate synthase I/II/III large subunit: ilvG (L63ED372_01516), ilvI (L63ED372_02005); acetolactate synthase I/III small subunit: ilvH (L63ED372_02004).
2. (S)-2-Acetolactate <=> 3-Hydroxy-3-methyl-2-oxobutanoic acid (R05071, EC 1.1.1.86). Catalysed by ketol-acid reductoisomerase: ilvC (L63ED372_02003).
3. 3-Hydroxy-3-methyl-2-oxobutanoic acid <=> (R)-2,3-Dihydroxy-3-methylbutanoate. (R)-2,3-Dihydroxy-3-methylbutanoate + NADP+ <=> 3-Hydroxy-3-methyl-2-oxobutanoic acid + NADPH + H+ (R04440, EC 1.1.1.86). Catalysed by ketol-acid reductoisomerase: ilvC.
Alternative to steps 2-3: (S)-2-Acetolactate => (R)-2,3-Dihydroxy-3-methylbutanoate. (R)-2,3-Dihydroxy-3-methylbutanoate + NADP+ <=> (S)-2-Acetolactate + NADPH + H+ (R04439, EC 1.1.1.86). Catalysed by ketol-acid reductoisomerase: ilvC.
4. (R)-2,3-Dihydroxy-3-methylbutanoate <=> 3-Methyl-2-oxobutanoic acid. (R)-2,3-Dihydroxy-3-methylbutanoate <=> 3-Methyl-2-oxobutanoic acid + H2O (R04441, EC 4.2.1.9). Catalysed by dihydroxy-acid dehydratase: ilvD (L63ED372_01622).
5. 3-Methyl-2-oxobutanoic acid <=> L-Valine. L-Valine + 2-Oxoglutarate <=> 3-Methyl-2-oxobutanoic acid + L-Glutamate (R01214, EC 2.6.1.42). Catalysed by branched-chain amino acid aminotransferase: ilvE (L63ED372_02784).
6. New starting compound: 2-Oxobutanoate <=> (S)-2-Aceto-2-hydroxybutanoate. Pyruvate + 2-Oxobutanoate <=> (S)-2-Aceto-2-hydroxybutanoate + CO2 (R08648, EC 2.2.1.6). Catalysed by acetolactate synthase I/II/III large subunit: ilvG, ilvI; acetolactate synthase I/III small subunit: ilvH.
7. (S)-2-Aceto-2-hydroxybutanoate <=> (R)-3-Hydroxy-3-methyl-2-oxopentanoate (R05069, EC 1.1.1.86). Catalysed by ketol-acid reductoisomerase: ilvC.
8. (R)-3-Hydroxy-3-methyl-2-oxopentanoate <=> (R)-2,3-Dihydroxy-3-methylpentanoate. (R)-2,3-Dihydroxy-3-methylpentanoate + NADP+ <=> (R)-3-Hydroxy-3-methyl-2-oxopentanoate + NADPH + H+ (R05068, EC 1.1.1.86). Catalysed by ketol-acid reductoisomerase: ilvC.
9. (R)-2,3-Dihydroxy-3-methylpentanoate <=> (S)-3-Methyl-2-oxopentanoic acid. (R)-2,3-Dihydroxy-3-methylpentanoate <=> (S)-3-Methyl-2-oxopentanoic acid + H2O (R05070, EC 4.2.1.9). Catalysed by dihydroxy-acid dehydratase: ilvD.
10. (S)-3-Methyl-2-oxopentanoic acid <=> L-Isoleucine. L-Isoleucine + 2-Oxoglutarate <=> (S)-3-Methyl-2-oxopentanoic acid + L-Glutamate (R02199, EC 2.6.1.42). Catalysed by branched-chain amino acid aminotransferase: ilvE.

## Histidine biosynthesis, PRPP => histidine (module M00026, complete in this genome)
1. 5-Phospho-alpha-D-ribose 1-diphosphate <=> 1-(5-Phospho-D-ribosyl)-ATP. 1-(5-Phospho-D-ribosyl)-ATP + Diphosphate <=> ATP + 5-Phospho-alpha-D-ribose 1-diphosphate (R01071, EC 2.4.2.17). Catalysed by ATP phosphoribosyltransferase: hisG (L63ED372_02593); ATP phosphoribosyltransferase regulatory subunit: hisZ (L63ED372_01264).
2. 1-(5-Phospho-D-ribosyl)-ATP <=> Phosphoribosyl-AMP. 1-(5-Phospho-D-ribosyl)-ATP + H2O <=> Phosphoribosyl-AMP + Diphosphate (R04035, EC 3.6.1.31). Catalysed by phosphoribosyl-ATP pyrophosphohydrolase: hisE (L63ED372_02581).
3. Phosphoribosyl-AMP <=> 5-(5-Phospho-D-ribosylaminoformimino)-1-(5-phosphoribosyl)-imidazole-4-carboxamide. Phosphoribosyl-AMP + H2O <=> 5-(5-Phospho-D-ribosylaminoformimino)-1-(5-phosphoribosyl)-imidazole-4-carboxamide (R04037, EC 3.5.4.19). Catalysed by phosphoribosyl-AMP cyclohydrolase: hisI (L63ED372_02582).
4. 5-(5-Phospho-D-ribosylaminoformimino)-1-(5-phosphoribosyl)-imidazole-4-carboxamide <=> N-(5'-Phospho-D-1'-ribulosylformimino)-5-amino-1-(5''-phospho-D-ribosyl)-4-imidazolecarboxamide (R04640, EC 5.3.1.16). Catalysed by phosphoribosylformimino-5-aminoimidazole carboxamide ribotide isomerase: hisA (L63ED372_02588).
5. N-(5'-Phospho-D-1'-ribulosylformimino)-5-amino-1-(5''-phospho-D-ribosyl)-4-imidazolecarboxamide <=> D-erythro-1-(Imidazol-4-yl)glycerol 3-phosphate. N-(5'-Phospho-D-1'-ribulosylformimino)-5-amino-1-(5''-phospho-D-ribosyl)-4-imidazolecarboxamide + L-Glutamine <=> D-erythro-1-(Imidazol-4-yl)glycerol 3-phosphate + 1-(5'-Phosphoribosyl)-5-amino-4-imidazolecarboxamide + L-Glutamate (R04558, EC 4.3.2.10). Catalysed by imidazole glycerol-phosphate synthase subunit HisF: hisF (L63ED372_02586); imidazole glycerol-phosphate synthase subunit HisH: hisH1 (L63ED372_02589).
6. D-erythro-1-(Imidazol-4-yl)glycerol 3-phosphate <=> 3-(Imidazol-4-yl)-2-oxopropyl phosphate. D-erythro-1-(Imidazol-4-yl)glycerol 3-phosphate <=> 3-(Imidazol-4-yl)-2-oxopropyl phosphate + H2O (R03457, EC 4.2.1.19). Catalysed by imidazoleglycerol-phosphate dehydratase: hisB (L63ED372_02590).
7. 3-(Imidazol-4-yl)-2-oxopropyl phosphate <=> L-Histidinol phosphate. L-Histidinol phosphate + 2-Oxoglutarate <=> 3-(Imidazol-4-yl)-2-oxopropyl phosphate + L-Glutamate (R03243, EC 2.6.1.9). Catalysed by histidinol-phosphate aminotransferase: hisC2 (L63ED372_02591).
8. L-Histidinol phosphate <=> L-Histidinol. L-Histidinol phosphate + H2O <=> L-Histidinol + Orthophosphate (R03013, EC 3.1.3.15). Catalysed by histidinol-phosphatase: L63ED372_01887.
9. L-Histidinol <=> L-Histidinal. L-Histidinol + NAD+ <=> L-Histidinal + NADH + H+ (R03012, EC 1.1.1.23). Catalysed by histidinol dehydrogenase: hisD (L63ED372_02592).
10. L-Histidinal <=> L-Histidine. L-Histidinal + H2O + NAD+ <=> L-Histidine + NADH + H+ (R01163, EC 1.1.1.23). Catalysed by histidinol dehydrogenase: hisD.

## Heme biosynthesis, plants and bacteria, glutamate => heme (module M00121, complete in this genome)
1. L-Glutamate <=> L-Glutamyl-tRNA(Glu). tRNA(Glu) + L-Glutamate + ATP <=> L-Glutamyl-tRNA(Glu) + Diphosphate + AMP (R05578, EC 6.1.1.17). Catalysed by glutamyl-tRNA synthetase: gltX (L63ED372_00766).
2. L-Glutamyl-tRNA(Glu) <=> (S)-4-Amino-5-oxopentanoate. L-Glutamyl-tRNA(Glu) + NADPH + H+ <=> (S)-4-Amino-5-oxopentanoate + tRNA(Glu) + NADP+ (R04109, EC 1.2.1.70). Catalysed by glutamyl-tRNA reductase: hemA (L63ED372_02539).
3. (S)-4-Amino-5-oxopentanoate <=> 5-Aminolevulinate. 5-Aminolevulinate <=> (S)-4-Amino-5-oxopentanoate (R02272, EC 5.4.3.8). Catalysed by glutamate-1-semialdehyde 2,1-aminomutase: hemL_1 (L63ED372_02093), hemL_2 (L63ED372_02198).
4. 5-Aminolevulinate <=> Porphobilinogen. 2 5-Aminolevulinate <=> Porphobilinogen + 2 H2O (R00036, EC 4.2.1.24). Catalysed by porphobilinogen synthase: hemB (L63ED372_02851).
5. Porphobilinogen <=> Hydroxymethylbilane. 4 Porphobilinogen + H2O <=> Hydroxymethylbilane + 4 Ammonia (R00084, EC 2.5.1.61). Catalysed by hydroxymethylbilane synthase: hemC (L63ED372_00800).
6. Hydroxymethylbilane <=> Uroporphyrinogen III. Hydroxymethylbilane <=> Uroporphyrinogen III + H2O (R03165, EC 4.2.1.75). Catalysed by uroporphyrinogen-III synthase: hemD (L63ED372_00801).
7. Uroporphyrinogen III <=> Coproporphyrinogen III. Uroporphyrinogen III <=> Coproporphyrinogen III + 4 CO2 (R03197, EC 4.1.1.37). Catalysed by uroporphyrinogen decarboxylase: hemE_1 (L63ED372_00024), hemE_2 (L63ED372_00683).
8. Coproporphyrinogen III <=> Protoporphyrinogen IX. Coproporphyrinogen III + Oxygen <=> Protoporphyrinogen IX + 2 CO2 + 2 H2O (R03220, EC 1.3.3.3). Catalysed by coproporphyrinogen III oxidase: hemF (L63ED372_01496). Alternatively: Coproporphyrinogen III + 2 S-Adenosyl-L-methionine <=> Protoporphyrinogen IX + 2 CO2 + 2 L-Methionine + 2 5'-Deoxyadenosine (R06895, EC 1.3.98.3). Catalysed by oxygen-independent coproporphyrinogen III oxidase: hemN_2 (L63ED372_01595).
9. Protoporphyrinogen IX => Protoporphyrin. Protoporphyrinogen IX + 3 Acceptor <=> Protoporphyrin + 3 Reduced acceptor (R12605, EC 1.3.99.-). Catalysed by protoporphyrinogen IX oxidase: L63ED372_02850.
10. Protoporphyrin <=> Heme. Protoporphyrin + Fe2+ <=> Heme + 2 H+ (R00310, EC 4.98.1.1). Catalysed by protoporphyrin/coproporphyrin ferrochelatase: hemH (L63ED372_01023).

## Riboflavin biosynthesis, plants and bacteria, GTP => riboflavin/FMN/FAD (module M00125, complete in this genome)
1. GTP <=> 2,5-Diamino-6-(5-phospho-D-ribosylamino)pyrimidin-4(3H)-one. GTP + 4 H2O <=> Formate + 2,5-Diamino-6-(5-phospho-D-ribosylamino)pyrimidin-4(3H)-one + 2 Orthophosphate (R00425, EC 3.5.4.25). Catalysed by 3,4-dihydroxy 2-butanone 4-phosphate synthase / GTP cyclohydrolase II: ribBA (L63ED372_01565).
2. 2,5-Diamino-6-(5-phospho-D-ribosylamino)pyrimidin-4(3H)-one <=> 5-Amino-6-(5'-phosphoribosylamino)uracil. 2,5-Diamino-6-(5-phospho-D-ribosylamino)pyrimidin-4(3H)-one + H2O <=> 5-Amino-6-(5'-phosphoribosylamino)uracil + Ammonia (R03459, EC 3.5.4.26). Catalysed by diaminohydroxyphosphoribosylaminopyrimidine deaminase / 5-amino-6-(5-phosphoribosylamino)uracil reductase: ribD (L63ED372_01650).
3. 5-Amino-6-(5'-phosphoribosylamino)uracil <=> 5-Amino-6-(5'-phospho-D-ribitylamino)uracil. 5-Amino-6-(5'-phospho-D-ribitylamino)uracil + NADP+ <=> 5-Amino-6-(5'-phosphoribosylamino)uracil + NADPH + H+ (R03458, EC 1.1.1.193). Catalysed by diaminohydroxyphosphoribosylaminopyrimidine deaminase / 5-amino-6-(5-phosphoribosylamino)uracil reductase: ribD.
4. 5-Amino-6-(5'-phospho-D-ribitylamino)uracil <=> 5-Amino-6-(1-D-ribitylamino)uracil. 5-Amino-6-(5'-phospho-D-ribitylamino)uracil + H2O <=> 5-Amino-6-(1-D-ribitylamino)uracil + Orthophosphate (R07280, EC 3.1.3.104). Catalysed by FMN hydrolase / 5-amino-6-(5-phospho-D-ribitylamino)uracil phosphatase: yigB (L63ED372_01024).
5. New starting compound: D-Ribulose 5-phosphate <=> L-3,4-Dihydroxybutan-2-one 4-phosphate. D-Ribulose 5-phosphate <=> L-3,4-Dihydroxybutan-2-one 4-phosphate + Formate (R07281, EC 4.1.99.12). Catalysed by 3,4-dihydroxy 2-butanone 4-phosphate synthase / GTP cyclohydrolase II: ribBA.
6. 5-Amino-6-(1-D-ribitylamino)uracil + L-3,4-Dihydroxybutan-2-one 4-phosphate <=> 6,7-Dimethyl-8-(D-ribityl)lumazine. 5-Amino-6-(1-D-ribitylamino)uracil + L-3,4-Dihydroxybutan-2-one 4-phosphate <=> 6,7-Dimethyl-8-(D-ribityl)lumazine + 2 H2O + Orthophosphate (R04457, EC 2.5.1.78). Catalysed by 6,7-dimethyl-8-ribityllumazine synthase: ribH (L63ED372_01566).
7. 6,7-Dimethyl-8-(D-ribityl)lumazine <=> Riboflavin. 2 6,7-Dimethyl-8-(D-ribityl)lumazine <=> Riboflavin + 5-Amino-6-(1-D-ribitylamino)uracil (R00066, EC 2.5.1.9). Catalysed by riboflavin synthase: ribE (L63ED372_01564).
8. Riboflavin <=> FMN. ATP + Riboflavin <=> ADP + FMN (R00549, EC 2.7.1.26). Catalysed by riboflavin kinase / FMN adenylyltransferase: ribF (L63ED372_02390).
9. FMN <=> FAD. ATP + FMN <=> Diphosphate + FAD (R00161, EC 2.7.7.2). Catalysed by riboflavin kinase / FMN adenylyltransferase: ribF.

## Shikimate pathway, phosphoenolpyruvate + erythrose-4P => chorismate (module M00022, complete in this genome)
1. Phosphoenolpyruvate + D-Erythrose 4-phosphate <=> 2-Dehydro-3-deoxy-D-arabino-heptonate 7-phosphate. Phosphoenolpyruvate + D-Erythrose 4-phosphate + H2O <=> 2-Dehydro-3-deoxy-D-arabino-heptonate 7-phosphate + Orthophosphate (R01826, EC 2.5.1.54). Catalysed by 3-deoxy-7-phosphoheptulonate synthase: aroG (L63ED372_02489).
2. 2-Dehydro-3-deoxy-D-arabino-heptonate 7-phosphate <=> 3-Dehydroquinate. 2-Dehydro-3-deoxy-D-arabino-heptonate 7-phosphate <=> 3-Dehydroquinate + Orthophosphate (R03083, EC 4.2.3.4). Catalysed by 3-dehydroquinate synthase: aroB (L63ED372_02615).
3. 3-Dehydroquinate <=> 3-Dehydroshikimate. 3-Dehydroquinate <=> 3-Dehydroshikimate + H2O (R03084, EC 4.2.1.10). Catalysed by 3-dehydroquinate dehydratase II: aroQ (L63ED372_01285).
4. 3-Dehydroshikimate <=> Shikimate. Shikimate + NADP+ <=> 3-Dehydroshikimate + NADPH + H+ (R02413, EC 1.1.1.25). Catalysed by shikimate dehydrogenase: aroE_1 (L63ED372_01149).
5. Shikimate <=> Shikimate 3-phosphate. ATP + Shikimate <=> ADP + Shikimate 3-phosphate (R02412, EC 2.7.1.71). Catalysed by shikimate kinase: aroK_1 (L63ED372_00317).
6. Shikimate 3-phosphate <=> 5-O-(1-Carboxyvinyl)-3-phosphoshikimate. Phosphoenolpyruvate + Shikimate 3-phosphate <=> Orthophosphate + 5-O-(1-Carboxyvinyl)-3-phosphoshikimate (R03460, EC 2.5.1.19). Catalysed by 3-phosphoshikimate 1-carboxyvinyltransferase: aroA (L63ED372_00850).
7. 5-O-(1-Carboxyvinyl)-3-phosphoshikimate <=> Chorismate. 5-O-(1-Carboxyvinyl)-3-phosphoshikimate <=> Chorismate + Orthophosphate (R01714, EC 4.2.3.5). Catalysed by chorismate synthase: aroC (L63ED372_01413).

## Tryptophan biosynthesis, chorismate => tryptophan (module M00023, complete in this genome)
1. Chorismate <=> Anthranilate. Chorismate + Ammonia <=> Anthranilate + Pyruvate + H2O (R00985, EC 4.1.3.27). Catalysed by anthranilate synthase component I: trpE (L63ED372_03102); anthranilate synthase component II: trpG (L63ED372_03103). Alternatively: Chorismate + L-Glutamine <=> Anthranilate + Pyruvate + L-Glutamate (R00986, EC 4.1.3.27). Catalysed by anthranilate synthase component I: trpE; anthranilate synthase component II: trpG.
2. Anthranilate <=> N-(5-Phospho-D-ribosyl)anthranilate. N-(5-Phospho-D-ribosyl)anthranilate + Diphosphate <=> Anthranilate + 5-Phospho-alpha-D-ribose 1-diphosphate (R01073, EC 2.4.2.18). Catalysed by anthranilate phosphoribosyltransferase: trpD (L63ED372_03106).
3. N-(5-Phospho-D-ribosyl)anthranilate <=> 1-(2-Carboxyphenylamino)-1-deoxy-D-ribulose 5-phosphate (R03509, EC 5.3.1.24). Catalysed by phosphoribosylanthranilate isomerase: trpF (L63ED372_00837).
4. 1-(2-Carboxyphenylamino)-1-deoxy-D-ribulose 5-phosphate <=> Indoleglycerol phosphate. 1-(2-Carboxyphenylamino)-1-deoxy-D-ribulose 5-phosphate <=> Indoleglycerol phosphate + CO2 + H2O (R03508, EC 4.1.1.48). Catalysed by indole-3-glycerol phosphate synthase: trpC (L63ED372_03107).
5. Indoleglycerol phosphate <=> L-Tryptophan. L-Serine + Indoleglycerol phosphate <=> L-Tryptophan + D-Glyceraldehyde 3-phosphate + H2O (R02722, EC 4.2.1.20). Catalysed by tryptophan synthase alpha chain: trpA (L63ED372_00835); tryptophan synthase beta chain: trpB (L63ED372_00836).

## Glyoxylate cycle (module M00012, complete in this genome)
1. Acetyl-CoA + Oxaloacetate <=> Citrate. Citrate + CoA <=> Acetyl-CoA + H2O + Oxaloacetate (R00351, EC 2.3.3.1). Catalysed by citrate synthase: gltA_2 (L63ED372_01922).
2. Citrate <=> cis-Aconitate. Citrate <=> cis-Aconitate + H2O (R01325, EC 4.2.1.3). Catalysed by aconitate hydratase 2 / 2-methylisocitrate dehydratase: acnB (L63ED372_01912).
3. cis-Aconitate <=> Isocitrate. Isocitrate <=> cis-Aconitate + H2O (R01900, EC 4.2.1.3). Catalysed by aconitate hydratase 2 / 2-methylisocitrate dehydratase: acnB.
4. Isocitrate <=> Glyoxylate. Isocitrate <=> Succinate + Glyoxylate (R00479, EC 4.1.3.1). Catalysed by isocitrate/methylisocitrate lyase: aceA (L63ED372_01514).
5. Acetyl-CoA + Glyoxylate <=> (S)-Malate. (S)-Malate + CoA <=> Acetyl-CoA + H2O + Glyoxylate (R00472, EC 2.3.3.9). Catalysed by malate synthase: glcB (L63ED372_00078).
6. (S)-Malate <=> Oxaloacetate. (S)-Malate + NAD+ <=> Oxaloacetate + NADH + H+ (R00342, EC 1.1.1.37). Catalysed by malate dehydrogenase: mdh (L63ED372_01915).

## Threonine biosynthesis, aspartate => homoserine => threonine (module M00018, complete in this genome)
1. L-Aspartate <=> 4-Phospho-L-aspartate. ATP + L-Aspartate <=> ADP + 4-Phospho-L-aspartate (R00480, EC 2.7.2.4). Catalysed by aspartate kinase: lysC (L63ED372_01632).
2. 4-Phospho-L-aspartate <=> L-Aspartate 4-semialdehyde. L-Aspartate 4-semialdehyde + Orthophosphate + NADP+ <=> 4-Phospho-L-aspartate + NADPH + H+ (R02291, EC 1.2.1.11). Catalysed by aspartate-semialdehyde dehydrogenase: asd (L63ED372_00840).
3. L-Aspartate 4-semialdehyde <=> L-Homoserine. L-Homoserine + NAD+ <=> L-Aspartate 4-semialdehyde + NADH + H+ (R01773, EC 1.1.1.3). Catalysed by homoserine dehydrogenase: hom (L63ED372_01523). Alternatively: L-Homoserine + NADP+ <=> L-Aspartate 4-semialdehyde + NADPH + H+ (R01775, EC 1.1.1.3). Catalysed by homoserine dehydrogenase: hom.
4. L-Homoserine <=> O-Phospho-L-homoserine. ATP + L-Homoserine <=> ADP + O-Phospho-L-homoserine (R01771, EC 2.7.1.39). Catalysed by homoserine kinase type II: thrB (L63ED372_00711).
5. O-Phospho-L-homoserine <=> L-Threonine. O-Phospho-L-homoserine + H2O <=> L-Threonine + Orthophosphate (R01466, EC 4.2.3.1). Catalysed by threonine synthase: thrC (L63ED372_01522).

## Lycopene biosynthesis, geranylgeranyl-PP => lycopene (module M00097, complete in this genome)
1. Geranylgeranyl diphosphate <=> Prephytoene diphosphate. 2 Geranylgeranyl diphosphate <=> Diphosphate + Prephytoene diphosphate (R02065, EC 2.5.1.32). Catalysed by 15-cis-phytoene synthase: crtB_1 (L63ED372_00646), crtB_2 (L63ED372_01026).
2. Prephytoene diphosphate <=> 15-cis-Phytoene. Prephytoene diphosphate <=> Diphosphate + 15-cis-Phytoene (R04218, EC 2.5.1.32). Catalysed by 15-cis-phytoene synthase: crtB_1, crtB_2.
3. 15-cis-Phytoene <=> 15,9'-dicis-Phytofluene. Reaction R09653. No gene is listed for this step.
4. 15,9'-dicis-Phytofluene <=> 9,15,9'-tricis-zeta-Carotene. Reaction R09654. No gene is listed for this step.
5. 9,15,9'-tricis-zeta-Carotene <=> 9,9'-dicis-zeta-Carotene. Reaction R09655. No gene is listed for this step.
6. 9,9'-dicis-zeta-Carotene <=> 7,9,9'-tricis-Neurosporene. Reaction R09656. No gene is listed for this step.
7. 7,9,9'-tricis-Neurosporene <=> 7,9,7',9'-tetracis-Lycopene. Reaction R09658. No gene is listed for this step.
8. 7,9,7',9'-tetracis-Lycopene <=> Lycopene. Reaction R07512. No gene is listed for this step.
9. From the product of step 2: 15-cis-Phytoene <=> all-trans-Phytofluene. 15-cis-Phytoene + Acceptor <=> all-trans-Phytofluene + Reduced acceptor (R09692, EC 1.3.99.28, 1.3.99.29, 1.3.99.31). Catalysed by phytoene desaturase: crtI (L63ED372_00647).
10. all-trans-Phytofluene <=> all-trans-zeta-Carotene. all-trans-Phytofluene + Acceptor <=> all-trans-zeta-Carotene + Reduced acceptor (R04787, EC 1.3.99.28, 1.3.99.29, 1.3.99.31). Catalysed by phytoene desaturase: crtI.
11. all-trans-zeta-Carotene <=> all-trans-Neurosporene. all-trans-zeta-Carotene + Reduced acceptor + Oxygen <=> all-trans-Neurosporene + 2 H2O + Acceptor (R04798, EC 1.3.99.26, 1.3.99.28, 1.3.99.31). Catalysed by phytoene desaturase: crtI.
12. all-trans-Neurosporene <=> Lycopene. all-trans-Neurosporene + Reduced acceptor + Oxygen <=> Lycopene + Acceptor + 2 H2O (R04800, EC 1.3.99.26, 1.3.99.31). Catalysed by phytoene desaturase: crtI.

## Spirilloxanthin biosynthesis, bacteria, lycopene => spirilloxanthin (module M01039, complete in this genome)
1. Lycopene <=> 1-Hydroxy-1,2-dihydrolycopene. Lycopene + H2O <=> 1-Hydroxy-1,2-dihydrolycopene (R07519, EC 4.2.1.131). Catalysed by carotenoid 1,2-hydratase: crtC (L63ED372_00639).
2. 1-Hydroxy-1,2-dihydrolycopene <=> 3,4-Dehydrorhodopin. 1-Hydroxy-1,2-dihydrolycopene + Acceptor <=> 3,4-Dehydrorhodopin + Reduced acceptor (R07520, EC 1.3.99.27). Catalysed by 1-hydroxycarotenoid 3,4-desaturase: crtD (L63ED372_00638).
3. 3,4-Dehydrorhodopin <=> Anhydrorhodovibrin. 3,4-Dehydrorhodopin + S-Adenosyl-L-methionine <=> Anhydrorhodovibrin + S-Adenosyl-L-homocysteine (R07521, EC 2.1.1.210). Catalysed by demethylspheroidene O-methyltransferase: crtF (L63ED372_00626).
4. Anhydrorhodovibrin <=> Rhodovibrin. Anhydrorhodovibrin + H2O <=> Rhodovibrin (R07522, EC 4.2.1.131). Catalysed by carotenoid 1,2-hydratase: crtC.
5. Rhodovibrin <=> Hydroxyspirilloxanthin (R07523, EC 1.3.99.27). Catalysed by 1-hydroxycarotenoid 3,4-desaturase: crtD.
6. Hydroxyspirilloxanthin <=> Spirilloxanthin. Hydroxyspirilloxanthin + S-Adenosyl-L-methionine <=> Spirilloxanthin + S-Adenosyl-L-homocysteine (R07524, EC 2.1.1.210). Catalysed by demethylspheroidene O-methyltransferase: crtF.

## Leucine biosynthesis, 2-oxoisovalerate => 2-oxoisocaproate (module M00432, complete in this genome)
1. 3-Methyl-2-oxobutanoic acid + Acetyl-CoA <=> alpha-Isopropylmalate. alpha-Isopropylmalate + CoA <=> Acetyl-CoA + 3-Methyl-2-oxobutanoic acid + H2O (R01213, EC 2.3.3.13). Catalysed by 2-isopropylmalate synthase: leuA (L63ED372_02001).
2. alpha-Isopropylmalate <=> (2R,3S)-3-Isopropylmalate. alpha-Isopropylmalate <=> 2-Isopropylmaleate + H2O (R03968, EC 4.2.1.33). Catalysed by 3-isopropylmalate/(R)-2-methylmalate dehydratase large subunit: leuC (L63ED372_00845), dmdA (L63ED372_02461); 3-isopropylmalate/(R)-2-methylmalate dehydratase small subunit: leuD1 (L63ED372_00844), dmdB (L63ED372_02460). Then: (2R,3S)-3-Isopropylmalate <=> 2-Isopropylmaleate + H2O (R04001, EC 4.2.1.33). Catalysed by 3-isopropylmalate/(R)-2-methylmalate dehydratase large subunit: leuC, dmdA; 3-isopropylmalate/(R)-2-methylmalate dehydratase small subunit: leuD1, dmdB.
3. (2R,3S)-3-Isopropylmalate => 4-Methyl-2-oxopentanoate. (2R,3S)-3-Isopropylmalate + NAD+ <=> (2S)-2-Isopropyl-3-oxosuccinate + NADH + H+ (R04426, EC 1.1.1.85). Catalysed by 3-isopropylmalate dehydrogenase: leuB (L63ED372_00843). Then: 4-Methyl-2-oxopentanoate + CO2 <=> (2S)-2-Isopropyl-3-oxosuccinate (R01652). Non-enzymatic.

## dTDP-L-Rha biosynthesis, Glc-1P => dTDP-L-Rha (module M00793, complete in this genome)
1. D-Glucose 1-phosphate <=> dTDP-glucose. dTTP + D-Glucose 1-phosphate <=> Diphosphate + dTDP-glucose (R02328, EC 2.7.7.24). Catalysed by glucose-1-phosphate thymidylyltransferase: rmlA_1 (L63ED372_00134), rmlA_2 (L63ED372_00686).
2. dTDP-glucose <=> dTDP-4-oxo-6-deoxy-D-glucose. dTDP-glucose <=> dTDP-4-oxo-6-deoxy-D-glucose + H2O (R06513, EC 4.2.1.46). Catalysed by dTDP-glucose 4,6-dehydratase: rfbB_1 (L63ED372_00101), rfbB_2 (L63ED372_00133).
3. dTDP-4-oxo-6-deoxy-D-glucose <=> dTDP-4-dehydro-beta-L-rhamnose (R06514, EC 5.1.3.13). Catalysed by dTDP-4-dehydrorhamnose 3,5-epimerase: rmlC_1 (L63ED372_00135), rmlC_2 (L63ED372_00687).
4. dTDP-4-dehydro-beta-L-rhamnose <=> dTDP-L-rhamnose. dTDP-L-rhamnose + NADP+ <=> dTDP-4-dehydro-beta-L-rhamnose + NADPH + H+ (R02777, EC 1.1.1.133). Catalysed by dTDP-4-dehydrorhamnose reductase: rfbD (L63ED372_00104).

## Phenylalanine biosynthesis, chorismate => phenylpyruvate => phenylalanine (module M00024, complete in this genome)
1. Chorismate <=> Prephenate (R01715, EC 5.4.99.5). Catalysed by chorismate mutase / prephenate dehydratase: pheA (L63ED372_00852).
2. Prephenate <=> Phenylpyruvate. Prephenate <=> Phenylpyruvate + H2O + CO2 (R01373, EC 4.2.1.51). Catalysed by chorismate mutase / prephenate dehydratase: pheA.
3. Phenylpyruvate <=> L-Phenylalanine. L-Phenylalanine + 2-Oxoglutarate <=> Phenylpyruvate + L-Glutamate (R00694, EC 2.6.1.57, 2.6.1.9). Catalysed by histidinol-phosphate aminotransferase: hisC2; aromatic-amino-acid transaminase: tyrB (L63ED372_01980).

## Cysteine biosynthesis, serine => cysteine (module M00021, complete in this genome)
1. L-Serine <=> O-Acetyl-L-serine. L-Serine + Acetyl-CoA <=> O-Acetyl-L-serine + CoA (R00586, EC 2.3.1.30). Catalysed by serine O-acetyltransferase: cysE (L63ED372_02145).
2. O-Acetyl-L-serine + Hydrogen sulfide <=> L-Cysteine. O-Acetyl-L-serine + Hydrogen sulfide <=> L-Cysteine + Acetate (R00897, EC 2.5.1.47). Catalysed by cysteine synthase: cysK (L63ED372_02336).

## Photorespiration (module M00532, partly present)
1. D-Ribulose 1,5-bisphosphate <=> 2-Phosphoglycolate + 3-Phospho-D-glycerate. D-Ribulose 1,5-bisphosphate + Oxygen <=> 3-Phospho-D-glycerate + 2-Phosphoglycolate (R03140, EC 4.1.1.39). Catalysed by ribulose-bisphosphate carboxylase large chain: cbbL (L63ED372_00506); ribulose-bisphosphate carboxylase small chain: cbbS1 (L63ED372_00507).
2. 2-Phosphoglycolate <=> Glycolate. 2-Phosphoglycolate + H2O <=> Glycolate + Orthophosphate (R01334, EC 3.1.3.18). Catalysed by phosphoglycolate phosphatase: gph_1 (L63ED372_00522), ppaX (L63ED372_00807), gph_3 (L63ED372_03101).
3. Glycolate + Oxygen <=> Glyoxylate + Hydrogen peroxide (R00475, EC 1.1.3.15). Catalysed by glycolate dehydrogenase FAD-linked subunit: L63ED372_02759; glycolate dehydrogenase FAD-binding subunit: L63ED372_02869; glycolate dehydrogenase iron-sulfur subunit: lutA (L63ED372_02868).
4. Hydrogen peroxide <=> Oxygen. Reaction R00009. No gene is listed for this step.
5. From the product of step 3: Glyoxylate + L-Glutamate <=> 2-Oxoglutarate + Glycine. Glycine + 2-Oxoglutarate <=> Glyoxylate + L-Glutamate (R00372, EC 2.6.1.44, 2.6.1.-). Catalysed by alanine-glyoxylate transaminase / serine-glyoxylate transaminase / serine-pyruvate transaminase: L63ED372_01319, L63ED372_02928; 2-aminoadipate transaminase: lysN_1 (L63ED372_00030), lysN_2 (L63ED372_01325).
Alternative to step 5: Glyoxylate => Glycine. L-Alanine + Glyoxylate <=> Pyruvate + Glycine (R00369, EC 2.6.1.44, 2.6.1.-). Catalysed by alanine-glyoxylate transaminase / serine-glyoxylate transaminase / serine-pyruvate transaminase: L63ED372_01319, L63ED372_02928; 2-aminoadipate transaminase: lysN_1, lysN_2.
6. Glycine <=> L-Serine. 5,10-Methylenetetrahydrofolate + Glycine + H2O <=> Tetrahydrofolate + L-Serine (R00945, EC 2.1.2.1). Catalysed by glycine hydroxymethyltransferase: glyA2 (L63ED372_01643).
7. L-Serine + Glyoxylate <=> Hydroxypyruvate + Glycine (R00588, EC 2.6.1.45). Catalysed by alanine-glyoxylate transaminase / serine-glyoxylate transaminase / serine-pyruvate transaminase: L63ED372_01319, L63ED372_02928.
8. Hydroxypyruvate <=> D-Glycerate. D-Glycerate + NAD+ <=> Hydroxypyruvate + NADH + H+ (R01388, EC 1.1.1.81). Catalysed by glyoxylate/hydroxypyruvate/2-ketogluconate reductase: ghrB_2 (L63ED372_01081); glyoxylate/hydroxypyruvate reductase: ghrA (L63ED372_03186). Alternatively: D-Glycerate + NADP+ <=> Hydroxypyruvate + NADPH + H+ (R01392, EC 1.1.1.79, 1.1.1.81). Catalysed by glyoxylate/hydroxypyruvate/2-ketogluconate reductase: ghrB_2; glyoxylate/hydroxypyruvate reductase: ghrA.
9. D-Glycerate <=> 3-Phospho-D-glycerate. Reaction R01514. No gene is listed for this step.
10. From the product of step 7: Glycine <=> Ammonia. Glycine + Tetrahydrofolate + NAD+ <=> 5,10-Methylenetetrahydrofolate + Ammonia + CO2 + NADH + H+ (R01221, EC 1.4.1.27). Catalysed by glycine cleavage system P protein (glycine dehydrogenase): gcvP (L63ED372_01298); dihydrolipoyl dehydrogenase: lpdA (L63ED372_01196), lpd (L63ED372_01242); glycine cleavage system T protein (aminomethyltransferase): gcvT (L63ED372_01300); glycine cleavage system H protein: gcvH (L63ED372_01299).

## C5 isoprenoid biosynthesis, non-mevalonate pathway (module M00096, partly present)
1. D-Glyceraldehyde 3-phosphate + Pyruvate <=> 1-Deoxy-D-xylulose 5-phosphate. Pyruvate + D-Glyceraldehyde 3-phosphate <=> 1-Deoxy-D-xylulose 5-phosphate + CO2 (R05636, EC 2.2.1.7). Catalysed by 1-deoxy-D-xylulose-5-phosphate synthase: dxs (L63ED372_00722).
2. 1-Deoxy-D-xylulose 5-phosphate <=> 2-C-Methyl-D-erythritol 4-phosphate. 2-C-Methyl-D-erythritol 4-phosphate + NADP+ <=> 1-Deoxy-D-xylulose 5-phosphate + NADPH + H+ (R05688, EC 1.1.1.267). Catalysed by 1-deoxy-D-xylulose-5-phosphate reductoisomerase: dxr (L63ED372_01552).
3. 2-C-Methyl-D-erythritol 4-phosphate <=> 4-(Cytidine 5'-diphospho)-2-C-methyl-D-erythritol. 2-C-Methyl-D-erythritol 4-phosphate + CTP <=> 4-(Cytidine 5'-diphospho)-2-C-methyl-D-erythritol + Diphosphate (R05633, EC 2.7.7.60). Catalysed by 2-C-methyl-D-erythritol 4-phosphate cytidylyltransferase: ispD (L63ED372_01100).
4. 4-(Cytidine 5'-diphospho)-2-C-methyl-D-erythritol <=> 2-Phospho-4-(cytidine 5'-diphospho)-2-C-methyl-D-erythritol. 4-(Cytidine 5'-diphospho)-2-C-methyl-D-erythritol + ATP <=> 2-Phospho-4-(cytidine 5'-diphospho)-2-C-methyl-D-erythritol + ADP (R05634, EC 2.7.1.148). Catalysed by 4-diphosphocytidyl-2-C-methyl-D-erythritol kinase: ispE (L63ED372_02350).
5. 2-Phospho-4-(cytidine 5'-diphospho)-2-C-methyl-D-erythritol <=> 2-C-Methyl-D-erythritol 2,4-cyclodiphosphate. 2-Phospho-4-(cytidine 5'-diphospho)-2-C-methyl-D-erythritol <=> 2-C-Methyl-D-erythritol 2,4-cyclodiphosphate + CMP (R05637, EC 4.6.1.12). Catalysed by 2-C-methyl-D-erythritol 2,4-cyclodiphosphate synthase: ispF (L63ED372_01101).
